Glutamate metabolism in Staphylococcus aureus subsp aureus ED98
Subsystem of AGORA2 Staphylococcus aureus subsp aureus ED98, a genome-scale metabolic model of Staphylococcus aureus subsp aureus ED98, version 2.01. It holds 7 reactions and 8 genes.

reaction | equation | compartment | EC | gene rule | PMID
P5CD: 1-pyrroline-5-carboxylate dehydrogenase | 1-Pyrroline-5-carboxylate + 2 H2O + NAD+ → L-glutamate + H+ + NADH | cytosol | 1.5.1.12 | SAAV_RS13540 | -
GLNS: Glutamine Synthetase | ATP + L-glutamate + Ammonium → ADP + L-glutamine + H+ + phosphate | cytosol | 6.3.1.2 | 681288.4.1286_18.peg | -
GLUOX: L-Glutamate:NADP+ oxidoreductase (transaminating) | 2 L-glutamate + NADP+ ⇌ 2-Oxoglutarate + L-glutamine + H+ + NADPH | cytosol | 1.4.1.13 | SAAV_RS02155 and SAAV_RS02160 | -
ALATA_D: D-alanine transaminase | 2-Oxoglutarate + D-alanine ⇌ D-Glutamate + Pyruvate | cytosol | 2.6.1.21 | SAAV_RS09060 | -
GLUR: glutamate racemase | D-Glutamate ⇌ L-glutamate | cytosol | 5.1.1.3 | 681288.4.1121.peg | -
GLUSx: glutamate synthase (NADH2) | 2-Oxoglutarate + L-glutamine + H+ + NADH → 2 L-glutamate + NAD+ | cytosol | 1.4.1.13 | 681288.4.423_1.peg or 681288.4.424_2.peg | -
PUTA3: 1-pyrroline-5-carboxylate dehydrogenase | L-Glutamate 5-semialdehyde + H2O + NAD+ → L-glutamate + 2 H+ + NADH | cytosol | 1.5.1.12 | SAAV_RS13540 | -